Purine synthesis in an organism or community that the file does not name
Subsystem of Aliivibrio_sp_A11_bc57_testmultiplegenomes (TheMEMOLab/SalmonMicrobialGenomeAtlas_SMGA), a genome-scale metabolic model of an organism or community that the file does not name. It holds 15 reactions and 15 genes.

reaction | equation | compartment | EC | gene rule | PMID
ADSL1r: adenylsuccinate lyase | N6-(1,2-Dicarboxyethyl)-AMP <=> AMP + Fumarate | cytosol | 4.3.2.2 | Aliivibrio_sp._A11_bc57__testmultiplegenomes.RAST.CDS.222 or Aliivibrio_sp._A11_bc57__testmultiplegenomes.RAST.CDS.222 | -
ADSL2r: adenylosuccinate lyase | (S)-2-[5-Amino-1-(5-phospho-D-ribosyl)imidazole-4-carboxamido]succinate <=> 5-Amino-1-(5-Phospho-D-ribosyl)imidazole-4-carboxamide + Fumarate | cytosol | 4.3.2.2 | Aliivibrio_sp._A11_bc57__testmultiplegenomes.RAST.CDS.222 | -
AICART: Phosphoribosylaminoimidazolecarboxamide Formyltransferase | 10-Formyltetrahydrofolate + 5-Amino-1-(5-Phospho-D-ribosyl)imidazole-4-carboxamide <=> 5-Formamido-1-(5-phospho-D-ribosyl)imidazole-4-carboxamide + 5,6,7,8-Tetrahydrofolate | cytosol | 2.1.2.3 | Aliivibrio_sp._A11_bc57__testmultiplegenomes.RAST.CDS.2433 | -
IMPC: IMP Cyclohydrolase | H2O + IMP <=> 5-Formamido-1-(5-phospho-D-ribosyl)imidazole-4-carboxamide | cytosol | 2.1.2.3, 3.5.4.10 | Aliivibrio_sp._A11_bc57__testmultiplegenomes.RAST.CDS.2433 | -
AICAMPRT: 1-(5-Phosphoribosyl)-5-amino-4-imidazolecarboxamide:pyrophosphate phosphoribosyltransferase | 5-Amino-4-imidazolecarboxyamide + 5-Phospho-alpha-D-ribose 1-diphosphate => 5-Amino-1-(5-Phospho-D-ribosyl)imidazole-4-carboxamide + H+ + Diphosphate | cytosol | - | Aliivibrio_sp._A11_bc57__testmultiplegenomes.RAST.CDS.333 | -
AIRC3: phosphoribosylaminoimidazole carboxylase (mutase rxn) | 5-amino-1-(5-phospho-D-ribosyl)imidazole-4-carboxylate <=> 5-phosphoribosyl-5-carboxyaminoimidazole | cytosol | 5.4.99.18 | Aliivibrio_sp._A11_bc57__testmultiplegenomes.RAST.CDS.2299 | -
GLUPRT: Glutamine Phosphoribosyldiphosphate Amidotransferase | L-glutamine + H2O + 5-Phospho-alpha-D-ribose 1-diphosphate => L-glutamate + Diphosphate + 5-Phospho-beta-D-ribosylamine | cytosol | 2.4.2.14 | Aliivibrio_sp._A11_bc57__testmultiplegenomes.RAST.CDS.329 | -
PRAGS: phosphoribosylglycinamide synthetase | ATP + Glycine + 5-Phospho-beta-D-ribosylamine => ADP + N1-(5-Phospho-D-ribosyl)glycinamide + H+ + phosphate | cytosol | - | Aliivibrio_sp._A11_bc57__testmultiplegenomes.RAST.CDS.2432 | -
GARFTi: phosphoribosylglycinamide formyltransferase, irreversible | 10-Formyltetrahydrofolate + N1-(5-Phospho-D-ribosyl)glycinamide => N2-Formyl-N1-(5-phospho-D-ribosyl)glycinamide + H+ + 5,6,7,8-Tetrahydrofolate | cytosol | - | Aliivibrio_sp._A11_bc57__testmultiplegenomes.RAST.CDS.74 | -
PRFGS: Phosphoribosylformylglycinamidine Synthase | ATP + N2-Formyl-N1-(5-phospho-D-ribosyl)glycinamide + L-glutamine + H2O => ADP + 2-(Formamido)-N1-(5-phospho-D-ribosyl)acetamidine + L-glutamate + H+ + phosphate | cytosol | 6.3.5.3 | Aliivibrio_sp._A11_bc57__testmultiplegenomes.RAST.CDS.1604 and Aliivibrio_sp._A11_bc57__testmultiplegenomes.RAST.CDS.1604 | -
PRAIS: phosphoribosylaminoimidazole synthase | ATP + 2-(Formamido)-N1-(5-phospho-D-ribosyl)acetamidine => ADP + 5-amino-1-(5-phospho-D-ribosyl)imidazole + 2 H+ + phosphate | cytosol | 6.3.3.1 | Aliivibrio_sp._A11_bc57__testmultiplegenomes.RAST.CDS.75 | -
AIRC2: phosphoribosylaminoimidazole carboxylase | 5-amino-1-(5-phospho-D-ribosyl)imidazole + ATP + Bicarbonate => 5-phosphoribosyl-5-carboxyaminoimidazole + ADP + H+ + phosphate | cytosol | 6.3.4.18 | Aliivibrio_sp._A11_bc57__testmultiplegenomes.RAST.CDS.2298 or Aliivibrio_sp._A11_bc57__testmultiplegenomes.RAST.CDS.2297 | -
GART: GAR transformylase-T | ATP + Formate + N1-(5-Phospho-D-ribosyl)glycinamide => ADP + N2-Formyl-N1-(5-phospho-D-ribosyl)glycinamide + H+ + phosphate | cytosol | 2.1.2, 2.1.2.- | Aliivibrio_sp._A11_bc57__testmultiplegenomes.RAST.CDS.594 | -
INSK: Insosine Kinase | ATP + Inosine => ADP + H+ + IMP | cytosol | 2.7.1.73 | Aliivibrio_sp._A11_bc57__testmultiplegenomes.RAST.CDS.1324 or Aliivibrio_sp._A11_bc57__testmultiplegenomes.RAST.CDS.3873 | -
PRASCSi: phosphoribosylaminoimidazolesuccinocarboxamide synthase | 5-amino-1-(5-phospho-D-ribosyl)imidazole-4-carboxylate + L-aspartate + ATP => (S)-2-[5-Amino-1-(5-phospho-D-ribosyl)imidazole-4-carboxamido]succinate + ADP + H+ + phosphate | cytosol | 6.3.2.6 | Aliivibrio_sp._A11_bc57__testmultiplegenomes.RAST.CDS.583 | -

Genes: Aliivibrio_sp._A11_bc57__testmultiplegenomes.RAST.CDS.222, Aliivibrio_sp._A11_bc57__testmultiplegenomes.RAST.CDS.333, Aliivibrio_sp._A11_bc57__testmultiplegenomes.RAST.CDS.2433, Aliivibrio_sp._A11_bc57__testmultiplegenomes.RAST.CDS.2298, Aliivibrio_sp._A11_bc57__testmultiplegenomes.RAST.CDS.2297, Aliivibrio_sp._A11_bc57__testmultiplegenomes.RAST.CDS.2299, Aliivibrio_sp._A11_bc57__testmultiplegenomes.RAST.CDS.74, Aliivibrio_sp._A11_bc57__testmultiplegenomes.RAST.CDS.594, Aliivibrio_sp._A11_bc57__testmultiplegenomes.RAST.CDS.329, Aliivibrio_sp._A11_bc57__testmultiplegenomes.RAST.CDS.1324, Aliivibrio_sp._A11_bc57__testmultiplegenomes.RAST.CDS.3873, Aliivibrio_sp._A11_bc57__testmultiplegenomes.RAST.CDS.2432, Aliivibrio_sp._A11_bc57__testmultiplegenomes.RAST.CDS.75, Aliivibrio_sp._A11_bc57__testmultiplegenomes.RAST.CDS.583, Aliivibrio_sp._A11_bc57__testmultiplegenomes.RAST.CDS.1604